4-nitrotoluene degradation I in an organism or community that the file does not name
Subsystem of GCA_000018045.1 (dienerlab/2026_strain_course), a genome-scale metabolic model of an organism or community that the file does not name. It holds 5 reactions and 9 genes.

1. Benzaldehyde:NAD+ oxidoreductase (rxn01032_c0), EC 1.2.1.29
   H2O + NAD + Benzaldehyde <-> 2 H+ + NADH + Benzoate  (cytosol)
   Genes: CP000822_1_1206 or CP000822_1_1231 or CP000822_1_1289 or CP000822_1_2136 or CP000822_1_3338 or CP000822_1_3857
   KEGG R01419, R01486; MetaNetX MNXR96365

2. Gentisate aldehyde:NAD+ oxidoreductase (rxn01918_c0), EC 1.2.1.29
   H2O + NAD + Gentisate aldehyde <-> 2 H+ + NADH + Gentisate  (cytosol)
   Genes: CP000822_1_1206 or CP000822_1_1231 or CP000822_1_1289 or CP000822_1_2136 or CP000822_1_3338 or CP000822_1_3857
   KEGG R02655; MetaNetX MNXR105348

3. 4-Hydroxyphenylacetaldehyde:NAD+ oxidoreductase (rxn01943_c0), EC 1.2.1.29
   H2O + NAD + 4-Hydroxyphenylacetaldehyde <-> 2 H+ + NADH + 4-Hydroxyphenylacetate  (cytosol)
   Genes: CP000822_1_1206 or CP000822_1_1231 or CP000822_1_1289 or CP000822_1_2136 or CP000822_1_3338 or CP000822_1_3857
   MetaNetX MNXR95004

4. 3,4-Dihydroxyphenylacetaldehyde:NAD+ oxidoreductase (rxn02364_c0), EC 1.2.1.3
   H2O + NAD + Protocatechuatealdehyde <-> 2 H+ + NADH + Homoprotocatechuate  (cytosol)
   Genes: CP000822_1_1101 or CP000822_1_1206 or CP000822_1_1231 or CP000822_1_1289 or CP000822_1_2136 or CP000822_1_3325 or CP000822_1_3338 or CP000822_1_3857 or CP000822_1_4186
   KEGG R03300; MetaNetX MNXR94831

5. p-cumic aldehyde:NAD+ oxidoreductase (rxn03550_c0), EC 1.2.1.29
   H2O + NAD + Cuminaldehyde <-> 2 H+ + NADH + p-Cumate  (cytosol)
   Genes: CP000822_1_1206 or CP000822_1_1231 or CP000822_1_1289 or CP000822_1_2136 or CP000822_1_3338 or CP000822_1_3857
   KEGG R05235; MetaNetX MNXR109411